One subsystem of KBase model GCF_000018405.1, a genome-scale metabolic model of Desulfosudis oleivorans Hxd3: 6 reactions and 6 genes.
The model file names no subsystems; reactions are grouped by the subsystem or pathway that their identifiers have in BiGG, VMH, KEGG or MetaCyc, so a group may be only a fragment of its pathway.

1. pyridoxine 5'-phosphate synthase, EC 2.6.99.2
   1-deoxy-D-xylulose5-phosphate + 3-Amino-2-oxopropyl phosphate -> 2 H2O + Phosphate + H+ + Pyridoxine phosphate  (cytosol)
   Genes: DOLE_RS04000

2. D-erythrose 4-phosphate:NAD+ oxidoreductase, EC 1.2.1.72
   H2O + NAD + D-Erythrose4-phosphate -> NADH + 2 H+ + 4-Phosphoerythronate  (cytosol)
   Genes: DOLE_RS02535 or DOLE_RS11285

3. NAD-dependent threonine 4-phosphate dehydrogenase, EC 1.1.1.262
   NAD + 4-(Phosphonooxy)-threonine <-> NADH + H+ + 2-Amino-3-oxo-4-phosphonooxybutyrate  (cytosol)
   Genes: DOLE_RS03255

4. O-Phospho-4-hydroxy-L-threonine phospho-lyase (adding water), EC 4.2.3.1
   H2O + 4-(Phosphonooxy)-threonine -> Phosphate + 4-Hydroxy-L-threonine  (cytosol)
   Genes: DOLE_RS14120

5. O-Phospho-4-hydroxy-L-threonine:2-oxoglutarate aminotransferase, EC 2.6.1.52
   2-Oxoglutarate + 4-(Phosphonooxy)-threonine <-> L-Glutamate + 2-Oxo-3-hydroxy-4-phosphobutanoate  (cytosol)
   Genes: DOLE_RS16570

6. Pyridoxal 5-phosphate synthase
   L-Glutamine + Glyceraldehyde3-phosphate + D-Ribulose5-phosphate -> 3 H2O + Phosphate + Pyridoxal phosphate + L-Glutamate + H+  (cytosol)

Subsystem: Vitamin B6 metabolism